Alanine and Aspartate Metabolism in an organism or community that the file does not name
Subsystem of LF_bin_16_pep (JianfengLiu1/Biohydrogen_GEMs_iMeta), a genome-scale metabolic model of an organism or community that the file does not name. It holds 4 reactions and 5 genes.
The model file names no subsystems; reactions are grouped by the subsystem or pathway that their identifiers have in BiGG, VMH, KEGG or MetaCyc, so a group may be only a fragment of its pathway.

1. Alanine racemase, EC 5.1.1.1
   L-Alanine <-> D-Alanine  (cytosol)
   Genes: LF_bin_16_GM000556 or LF_bin_16_GM001342

2. L-alanine transaminase, EC 2.6.1.2
   2-Oxoglutarate + L-Alanine <-> L-Glutamate + Pyruvate  (cytosol)
   Genes: LF_bin_16_GM000858

3. Aspartate transaminase, EC 2.6.1.1
   2-Oxoglutarate + L-Aspartate <-> L-Glutamate + Oxaloacetate  (cytosol)
   Genes: LF_bin_16_GM001392 or LF_bin_16_GM001601

4. Asparagine synthetase
   L-Aspartate + ATP + Ammonia -> ADP + L-Asparagine + Phosphate  (cytosol)